Cardiolipin Biosynthesis CL(i-14:0/19:0/24:0/a-25:0) (PW333902)

Organism: Mus musculus
Category: Metabolic
Propagated by homology from PW247453

Summary
Cardiolipin (CL) is an important component of the inner mitochondrial membrane where it constitutes about 20% of the total lipid composition. It is essential for the optimal function of numerous enzymes that are involved in mitochondrial energy metabolism (Wikipedia). Cardiolipin biosynthesis occurs mainly in the mitochondria, but there also exists an alternative synthesis route for CDP-diacylglycerol that takes place in the endoplasmic reticulum. This second route may supplement this pathway. All membrane-localized enzymes are coloured dark green in the image. First, dihydroxyacetone phosphate (or glycerone phosphate) from glycolysis is used by the cytosolic enzyme glycerol-3-phosphate dehydrogenase [NAD(+)] to synthesize sn-glycerol 3-phosphate. Second, the mitochondrial outer membrane enzyme glycerol-3-phosphate acyltransferase esterifies an acyl-group to the sn-1 position of sn-glycerol 3-phosphate to form 1-acyl-sn-glycerol 3-phosphate (lysophosphatidic acid or LPA). Third, the enzyme 1-acyl-sn-glycerol-3-phosphate acyltransferase converts LPA into phosphatidic acid (PA or 1,2-diacyl-sn-glycerol 3-phosphate) by esterifying an acyl-group to the sn-2 position of the glycerol backbone. PA is then transferred to the inner mitochondrial membrane to continue cardiolipin synthesis. Fourth, magnesium-dependent phosphatidate cytidylyltransferase catalyzes the conversion of PA into CDP-diacylglycerol. Fifth, CDP-diacylglycerol--glycerol-3-phosphate 3-phosphatidyltransferase synthesizes phosphatidylglycerophosphate (PGP). Sixth, phosphatidylglycerophosphatase and protein-tyrosine phosphatase dephosphorylates PGP to form phosphatidylglycerol (PG). Last, cardiolipin synthase catalyzes the synthesis of cardiolipin by transferring a phosphatidyl group from a second CDP-diacylglycerol to PG. It requires a divalent metal cation cofactor.

Reactions among these elements
1. Dihydroxyacetone phosphate + NADH => Glycerol 3-phosphate + NAD; catalyst: Glycerol-3-phosphate dehydrogenase [NAD(+)], cytoplasmic (Gpd1)
2. Isotetradecanoyl-CoA + Glycerol 3-phosphate => Coenzyme A + LysoPA(i-14:0/0:0); catalyst: Glycerol-3-phosphate acyltransferase

Proteins
Glycerol-3-phosphate dehydrogenase [NAD(+)], cytoplasmic (Gpd1, P13707); Glycerol-3-phosphate dehydrogenase [NAD(+)], cytoplasmic (Gpd1, Q5DTS5); 1-Acyl-sn-glycerol-3-phosphate acyltransferase epsilon (Agpat5, Q9D1E8); 1-acyl-sn-glycerol-3-phosphate acyltransferase epsilon (Agpat5, Q8CGN6); Phosphatidate cytidylyltransferase 2 (Cds2, Q99L43); Phosphatidate cytidylyltransferase 2 (Cds2, Q6NSU1); CDP-diacylglycerol--glycerol-3-phosphate 3-phosphatidyltransferase, mitochondrial (Pgs1, Q8BHF7); CDP-diacylglycerol--glycerol-3-phosphate 3-phosphatidyltransferase, mitochondrial (Pgs1, Q8R4R7); Phosphatidylglycerophosphatase and protein-tyrosine phosphatase 1 (Ptpmt1, Q66GT5); Phosphatidylglycerophosphatase and protein-tyrosine phosphatase 1 (Ptpmt1, Q9D622); Glycerol-3-phosphate acyltransferase; Cardiolipin synthase

Genes in the diagram
Gpam, Crls1

Metabolites
Coenzyme A; Cytidine monophosphate; Cytidine triphosphate; Dihydroxyacetone phosphate; Glycerol 3-phosphate; Hydrogen Ion; Isotetradecanoyl-CoA; LysoPA(i-14:0/0:0); NAD; NADH; Nonadecanoyl-CoA; PG(16:0/16:0); Phosphate; Pyrophosphate; Water